m9-EX_glc_e7.44-EX_h2o2_e0.5-oxidative_stress_60minContext_Model (extrevaro/e-merlin): Pyruvate metabolism
Organism: Pseudomonas putida KT2440
7 reactions and 12 genes.
The model file names no subsystems; reactions are grouped by the subsystem or pathway that their identifiers have in BiGG, VMH, KEGG or MetaCyc, so a group may be only a fragment of its pathway.

- Acetate + ATP C10H12N5O13P3 + Coenzyme A → Acetyl-CoA + AMP C10H12N5O7P + Diphosphate in the cytosol. Acetyl-CoA synthetase (EC 6.2.1.1), encoded by PP_3071 or PP_4487 or PP_4702.
- Acetyl-CoA + Phosphate ⇌ Acetyl phosphate + Coenzyme A in the cytosol. Phosphotransacetylase (EC 2.3.1.8), encoded by PP_0774.
- Acetaldehyde + Coenzyme A + Nicotinamide adenine dinucleotide ⇌ Acetyl-CoA + H+ + Nicotinamide adenine dinucleotide - reduced in the cytosol. Acetaldehyde dehydrogenase (acetylating) (EC 1.2.1.10), encoded by pWW0_093.
- D-Lactate + Nicotinamide adenine dinucleotide ⇌ H+ + Nicotinamide adenine dinucleotide - reduced + Pyruvate in the cytosol. D-lactate dehydrogenase (EC 1.1.1.28), encoded by PP_1649.
- Flavin adenine dinucleotide oxidized + L-Malate → Flavin adenine dinucleotide reduced + Oxaloacetate in the cytosol. (S)-Malate:(acceptor) oxidoreductase (EC 1.1.5.4), encoded by PP_0751 or PP_1251 or PP_2925.
- H+ + Oxaloacetate → CO2 + Pyruvate in the cytosol. Oxaloacetate decarboxylase (EC 1.1.1.38, 1.1.1.40, 4.1.1.3), encoded by PP_1024.
- Ethanol + Nicotinamide adenine dinucleotide ⇌ Acetaldehyde + H+ + Nicotinamide adenine dinucleotide - reduced in the cytosol. Alcohol dehydrogenase (ethanol) (EC 1.1.1.1, 1.1.1.71), encoded by PP_1616 or PP_3839.

Genes: PP_3071, PP_4487, PP_4702, PP_1649, PP_1024, PP_0774, PP_0751, PP_1251, PP_2925, pWW0_093, PP_1616, PP_3839